One subsystem of Path2Models BMID000000141478, a genome-scale metabolic model of Acinetobacter baumannii (strain ATCC 17978 / NCDC KC 755): 16 reactions and 28 genes.
The model assigns no subsystems; reactions are grouped by the KEGG pathway of their KEGG reaction, so a group may be only a fragment of its pathway. Arrows are two-way because the pipeline did not curate directions.

1. L-ornithine carboxy-lyase (putrescine-forming), EC 4.1.1.17
   H(+) + L-ornithinium(1+) <=> putrescine + CO(2)  (intracellular)
   Genes: A1S_2571 or MetaCyc_GI0Q_2559_MONOMER

2. Isocitrate:NADP+ oxidoreductase (decarboxylating), EC 1.1.1.42
   CO(2) + 2-oxoglutarate + NADPH <=> NADP(+) + isocitrate(3-)  (intracellular)
   Genes: A1S_2475 or A1S_2477

3. glutathione:NADP+ oxidoreductase, EC 1.6.4.2, 1.8.1.7
   H(+) + glutathione disulfide(2-) + NADPH <=> NADP(+) + 2 glutathione  (intracellular)
   Genes: MetaCyc_GI0Q_2316_MONOMER

4. glutathione:hydrogen-peroxide oxidoreductase, EC 1.11.1.9
   hydrogen peroxide + 2 glutathione <=> glutathione disulfide(2-) + 2 H2O  (intracellular)
   Genes: A1S_0159 or A1S_1470 or MetaCyc_GI0Q_152_MONOMER or MetaCyc_GI0Q_1458_MONOMER

5. glutathione:lipid-hydroperoxide oxidoreductase, EC 1.11.1.12
   lipid + glutathione disulfide(2-) + 2 H2O <=> alkyl hydroperoxide + 2 glutathione  (intracellular)
   Genes: MetaCyc_GI0Q_152_MONOMER or MetaCyc_GI0Q_1458_MONOMER

6. gamma-L-glutamyl-L-cysteine:glycine ligase (ADP-forming), EC 6.3.2.3
   H(+) + glutathione + ADP + phosphate <=> glycine + ATP + L-gamma-glutamyl-L-cysteinate(1-)  (intracellular)
   Genes: A1S_3337 or MetaCyc_GI0Q_3330_MONOMER

7. L-glutamate:L-cysteine gamma-ligase (ADP-forming), EC 6.3.2.2
   H(+) + L-gamma-glutamyl-L-cysteinate(1-) + ADP + phosphate <=> ATP + L-cysteine zwitterion + L-glutamate  (intracellular)
   Genes: A1S_3366 or MetaCyc_GI0Q_3359_MONOMER

8. L-cysteinylglycine dipeptidase, EC 3.4.11.1, 3.4.11.2, 3.4.11.23, 3.4.13.-, 3.4.13.18, 3.4.13.3
   H2O + L-cysteinylglycine <=> glycine + L-cysteine zwitterion  (intracellular)
   Genes: A1S_2092 or A1S_0227 or A1S_2274 or MetaCyc_GI0Q_2080_MONOMER

9. R04951, EC 3.4.11.1, 3.4.11.2, 3.4.11.23, 3.4.13.-
   H2O + R-S-Cysteinylglycine <=> S-alkyl-L-cysteine + glycine  (intracellular)
   Genes: A1S_2092 or A1S_0227 or A1S_2274

10. (5-Glutamyl)-peptide:amino-acid 5-glutamyltransferase, EC 2.3.2.2
   H2O + R-S-Glutathione <=> H(+) + R-S-Cysteinylglycine + L-glutamate  (intracellular)
   Genes: A1S_0910

11. glutathione gamma-glutamylaminopeptidase, EC 2.3.2.2, 3.4.11.4, 3.4.19.13
   H2O + glutathione <=> L-cysteinylglycine + L-glutamate  (intracellular)
   Genes: A1S_0910

12. glutathione:L-amino-acid 5-glutamyltransferase, EC 2.3.2.2
   H(+) + an L-amino acid + glutathione <=> 5-L-glutamyl amino acid + L-cysteinylglycine  (intracellular)
   Genes: A1S_0910 or MetaCyc_GI0Q_898_MONOMER

13. (5-L-Glutamyl)-L-amino-acid 5-glutamyltransferase (cyclizing), EC 2.3.2.4
   H(+) + an L-amino acid + 5-oxo-L-prolinate <=> 5-L-glutamyl amino acid  (intracellular)

14. 5-oxo-L-proline amidohydrolase (ATP-hydrolysing), EC 3.5.2.9
   2 H2O + ATP + 5-oxo-L-prolinate <=> H(+) + ADP + L-glutamate + phosphate  (intracellular)

15. RX:glutathione R-transferase, EC 2.5.1.18
   hexyl group + R-S-Glutathione <=> glutathione + RX  (intracellular)
   Genes: A1S_0136 or A1S_0408 or A1S_0594 or A1S_1195 or A1S_1199 or A1S_1489 or A1S_2087 or A1S_3460

16. 6-phospho-D-gluconate:NADP+ 2-oxidoreductase (decarboxylating), EC 1.1.1.-, 1.1.1.44
   CO(2) + D-ribulose 5-phosphate(2-) + NADPH <=> 6-phosphonatooxy-D-gluconate + NADP(+)  (intracellular)
   Genes: MetaCyc_GI0Q_1778_MONOMER

Genes: A1S_2571, MetaCyc_GI0Q_2559_MONOMER, A1S_2092, A1S_0227, A1S_2274, A1S_0910, A1S_0159, A1S_1470, MetaCyc_GI0Q_152_MONOMER, MetaCyc_GI0Q_1458_MONOMER, A1S_2475, A1S_2477, A1S_3337, MetaCyc_GI0Q_3330_MONOMER, A1S_3366, MetaCyc_GI0Q_3359_MONOMER, MetaCyc_GI0Q_2080_MONOMER, MetaCyc_GI0Q_898_MONOMER, A1S_0136, A1S_0408, A1S_0594, A1S_1195, A1S_1199, A1S_1489, A1S_2087, A1S_3460, MetaCyc_GI0Q_2316_MONOMER, MetaCyc_GI0Q_1778_MONOMER

Subsystem: Glutathione metabolism